Sinorhizobium meliloti 1021 SEED model (ModelSEED/ProjectNotebooks): De Novo Purine Biosynthesis
Organism: Sinorhizobium meliloti 1021
11 reactions and 13 genes.

1. ATP:D-ribose-5-phosphate pyrophosphotransferase (rxn00770), EC 2.7.6.1
   ATP + ribose-5-phosphate <=> AMP + PRPP  (cytosol)
   Genes: peg.3642

2. 5-Phosphoribosylamine:pyrophosphate phosphoribosyltransferase (rxn00790), EC 2.4.2.14
   H2O + L-Glutamine + PRPP => PPi + L-Glutamate + 5-Phosphoribosylamine  (cytosol)
   Genes: peg.2418

3. 5-Phospho-D-ribosylamine:glycine ligase (ADP-forming) (rxn02895), EC 6.3.4.13
   ATP + Glycine + 5-Phosphoribosylamine => ADP + Phosphate + H+ + GAR  (cytosol)
   Genes: peg.2152

4. 10-Formyltetrahydrofolate:5'-phosphoribosylglycinamide (rxn03004), EC 2.1.2.2
   10-Formyltetrahydrofolate + GAR <=> H+ + Tetrahydrofolate + N-Formyl-GAR  (cytosol)
   Genes: peg.2477

5. 10-Formyltetrahydrofolate:5'-phosphoribosyl-5-amino-4- (rxn03137), EC 2.1.2.3
   10-Formyltetrahydrofolate + AICAR <=> Tetrahydrofolate + FAICAR  (cytosol)
   Genes: peg.4616

6. IMP 1,2-hydrolase (decyclizing) (rxn00832), EC 3.5.4.10
   H2O + IMP <=> FAICAR  (cytosol)
   Genes: peg.4616

7. 5'-Phosphoribosylformylglycinamide:L-glutamine amido-ligase (rxn03084), EC 6.3.5.3
   H2O + ATP + L-Glutamine + N-Formyl-GAR => ADP + Phosphate + L-Glutamate + H+ + 5'-Phosphoribosylformylglycinamidine  (cytosol)
   Genes: peg.3067 and peg.3068 and peg.3073

8. 2-(Formamido)-N1-(5-phosphoribosyl)acetamidine cyclo-ligase (rxn02937), EC 6.3.3.1
   ATP + 5'-Phosphoribosylformylglycinamidine <=> ADP + Phosphate + H+ + AIR  (cytosol)
   Genes: peg.2478

9. 1-(5-Phospho-D-ribosyl)-5-amino-4-imidazolecarboxylate carboxy-lyase (rxn02938), EC 4.1.1.21
   H+ + 5'-Phosphoribosyl-4-carboxy-5-aminoimidazole => CO2 + AIR  (cytosol)
   Genes: peg.4079 and peg.4080

10. 1-(5-Phosphoribosyl)-5-amino-4-carboxyimidazole:L-aspartate ligase (rxn03147), EC 6.3.2.6
   ATP + L-Aspartate + 5'-Phosphoribosyl-4-carboxy-5-aminoimidazole => ADP + Phosphate + 2 H+ + SAICAR  (cytosol)
   Genes: peg.3066

11. 1-(5'-Phosphoribosyl)-5-amino-4-(N-succinocarboxamide)-imidazole (rxn03136), EC 4.3.2.2
   SAICAR <=> Fumarate + AICAR  (cytosol)
   Genes: peg.3053

Genes: peg.3067, peg.3068, peg.3073, peg.2478, peg.2418, peg.3642, peg.4616, peg.4079, peg.4080, peg.2477, peg.2152, peg.3053, peg.3066